Lipoic acid metabolism in Escherichia coli O81 (strain ED1a)
Subsystem of Path2Models BMID000000141220, a genome-scale metabolic model of Escherichia coli O81 (strain ED1a). It holds 6 reactions and 4 genes.
The model assigns no subsystems; reactions are grouped by the KEGG pathway of their KEGG reaction, so a group may be only a fragment of its pathway. Arrows are two-way because the pipeline did not curate directions.

- AMP + a [lipoyl-carrier protein] N6-lipoyl-L-lysine ⇌ lipoyl-AMP(1-) + apoprotein in the intracellular. R07771 (EC 2.7.7.63), encoded by ECED1_5257.
- H(+) + lipoate + ATP ⇌ diphosphate(3-) + lipoyl-AMP(1-) in the intracellular. ATP:lipoate adenylyltransferase (EC 2.7.7.63), encoded by ECED1_5257 or MetaCyc_GJCU_5307_MONOMER.
- holo-[acyl-carrier protein] + a [lipoyl-carrier protein] N6-lipoyl-L-lysine ⇌ Lipoyl-[acp] + apoprotein in the intracellular. lipoyl-[acp]:protein N6-lipoyltransferase (EC 2.3.1.181), encoded by ECED1_0626.
- 2 5'-deoxyadenosine + 2 L-methionine zwitterion + Lipoyl-[acp] ⇌ 2 S-adenosyl-L-methionine + 2 a sulfur acceptor + octanoyl-[acyl-carrier protein] in the intracellular. octanoyl-[acp]:sulfur sulfurtransferase (EC 2.8.1.8), encoded by ECED1_0624.
- 2 5'-deoxyadenosine + 2 L-methionine zwitterion + a [lipoyl-carrier protein] N6-lipoyl-L-lysine ⇌ 2 S-adenosyl-L-methionine + Protein N6-(octanoyl)lysine + 2 a sulfur acceptor in the intracellular. protein N6-(octanoyl)lysine:sulfur sulfurtransferase (EC 2.8.1.8), encoded by ECED1_0624.
- apoprotein + octanoyl-[acyl-carrier protein] ⇌ Protein N6-(octanoyl)lysine + holo-[acyl-carrier protein] in the intracellular. octanoyl-[acp]:protein N6-octanoyltransferase (EC 2.3.1.181), encoded by ECED1_0626.